Mada106 (Talon-Jost/SynCom): formaldehyde assimilation III (dihydroxyacetone cycle)
Organism: an organism or community that the file does not name
27 reactions and 9 genes.

reaction | equation | compartment | EC | gene rule | PMID
D-Fructose-1,6-bisphosphate 1-phosphohydrolase | H2O + D-fructose-1,6-bisphosphate → Phosphate + D-fructose-6-phosphate | cytosol | 3.1.3.11 | gnl_DSMZ_unitig_0_quiver_consensus_592759_591797 | -
D-Fructose 6-phosphate:D-glyceraldehyde-3-phosphate glycolaldehyde transferase | D-fructose-6-phosphate + Glyceraldehyde3-phosphate ⇌ D-Xylulose5-phosphate + D-Erythrose4-phosphate | cytosol | 2.2.1.1 | gnl_DSMZ_unitig_0_quiver_consensus_1672757_1674766 | -
D-Xylulose-5-phosphate:formaldehyde glycolaldehydetransferase | Formaldehyde + D-Xylulose5-phosphate → Glycerone + Glyceraldehyde3-phosphate | cytosol | 2.2.1.3 | gnl_DSMZ_unitig_0_quiver_consensus_1672757_1674766 | -
D-glyceraldehyde-3-phosphate aldose-ketose-isomerase | Glyceraldehyde3-phosphate ⇌ Glycerone-phosphate | cytosol | 5.3.1.1 | gnl_DSMZ_unitig_0_quiver_consensus_1682706_1681930 | -
D-fructose-1,6-bisphosphate D-glyceraldehyde-3-phosphate-lyase (glycerone-phosphate-forming) | D-fructose-1,6-bisphosphate ⇌ Glycerone-phosphate + Glyceraldehyde3-phosphate | cytosol | 4.1.2.13, 4.1.2.7 | gnl_DSMZ_unitig_0_quiver_consensus_197993_198970 | -
Sedoheptulose 1,7-bisphosphate D-glyceraldehyde-3-phosphate-lyase | Sedoheptulose 1,7-bisphosphate ⇌ Glycerone-phosphate + D-Erythrose4-phosphate | cytosol | 4.1.2.13, 4.1.2.7 | gnl_DSMZ_unitig_0_quiver_consensus_197993_198970 | -
D-Fructose 1-phosphate D-glyceraldehyde-3-phosphate-lyase | D-fructose-1-phosphate ⇌ Glycerone-phosphate + D-Glyceraldehyde | cytosol | 4.1.2.13, 4.1.2.7 | gnl_DSMZ_unitig_0_quiver_consensus_197993_198970 | -
beta-D-fructose-1,6-bisphosphate D-glyceraldehyde-3-phosphate-lyase (glycerone-phosphate-forming) | 1,6-di-O-phosphonato-beta-D-fructofuranose ⇌ Glycerone-phosphate + Glyceraldehyde3-phosphate | cytosol | 4.1.2.13, 4.1.2.7 | gnl_DSMZ_unitig_0_quiver_consensus_197993_198970 | -
D-Glyceraldehyde-3-phosphate:NAD+ oxidoreductase(phosphorylating) | Phosphate + NAD + Glyceraldehyde3-phosphate ⇌ H+ + NADH + 1,3-Bisphospho-D-glycerate | cytosol | 1.2.1.12 | gnl_DSMZ_unitig_0_quiver_consensus_1684968_1684000 or gnl_DSMZ_unitig_0_quiver_consensus_2978623_2977226 | -
ATP:3-phospho-D-glycerate 1-phosphotransferase | ATP + 3-Phosphoglycerate ⇌ ADP + 1,3-Bisphospho-D-glycerate | cytosol | 2.7.2.3 | gnl_DSMZ_unitig_0_quiver_consensus_1683898_1682732 | -
Sedoheptulose-7-phosphate:D-glyceraldehyde-3-phosphate glycolaldehyde transferase | Glyceraldehyde3-phosphate + Sedoheptulose7-phosphate ⇌ ribose-5-phosphate + D-Xylulose5-phosphate | cytosol | 2.2.1.1 | gnl_DSMZ_unitig_0_quiver_consensus_1672757_1674766 | -
D-ribose-5-phosphate aldose-ketose-isomerase | ribose-5-phosphate ⇌ D-Ribulose5-phosphate | cytosol | 5.3.1.6 | - | -
D-Ribulose-5-phosphate 3-epimerase | D-Ribulose5-phosphate ⇌ D-Xylulose5-phosphate | cytosol | 5.1.3.1 | gnl_DSMZ_unitig_0_quiver_consensus_1765137_1764565 | -
D-xylulose-5-phosphate:thiamin diphosphate glycolaldehydetransferase | TPP + D-Xylulose5-phosphate ⇌ Glyceraldehyde3-phosphate + 2-(1,2-Dihydroxyethyl)-TPP | cytosol | 2.2.1.1 | gnl_DSMZ_unitig_0_quiver_consensus_1672757_1674766 | -
sedoheptulose-7-phosphate:D-glyceraldehyde-3-phosphate glyceronetransferase | Glyceraldehyde3-phosphate + Sedoheptulose7-phosphate ⇌ D-fructose-6-phosphate + D-Erythrose4-phosphate | cytosol | 2.2.1.2 | gnl_DSMZ_unitig_0_quiver_consensus_1674826_1675911 | -
beta-D-Fructose 6-phosphate:D-glyceraldehyde-3-phosphate glycolaldehyde transferase | Glyceraldehyde3-phosphate + 6-O-phosphonato-beta-D-fructofuranose ⇌ D-Xylulose5-phosphate + D-Erythrose4-phosphate | cytosol | 2.2.1.1 | gnl_DSMZ_unitig_0_quiver_consensus_1672757_1674766 | -
Sedoheptulose-7-phosphate:D-glyceraldehyde-3-phosphate glycolaldehyde transferase | Glyceraldehyde3-phosphate + Sedoheptulose7-phosphate ⇌ D-Xylulose5-phosphate + alpha-D-Ribose 5-phosphate | cytosol | 2.2.1.1 | gnl_DSMZ_unitig_0_quiver_consensus_1672757_1674766 | -
D-ribose-5-phosphate aldose-ketose-isomerase | alpha-D-Ribose 5-phosphate ⇌ D-Ribulose5-phosphate | cytosol | 5.3.1.6 | - | -
sedoheptulose-7-phosphate:D-glyceraldehyde-3-phosphate glycolaldehydetransferase | Aminofructose 6-phosphate + alpha-D-Ribose 5-phosphate ⇌ Sedoheptulose7-phosphate + Iminoerythrose 4-phosphate | cytosol | 2.2.1.1 | gnl_DSMZ_unitig_0_quiver_consensus_1672757_1674766 | -
sedoheptulose-7-phosphate:D-glyceraldehyde-3-phosphate glycolaldehydetransferase | ribose-5-phosphate + Aminofructose 6-phosphate ⇌ Sedoheptulose7-phosphate + Iminoerythrose 4-phosphate | cytosol | 2.2.1.1 | gnl_DSMZ_unitig_0_quiver_consensus_1672757_1674766 | -
D-Sedoheptulose-7-phosphate:thiamin diphosphate glycolaldehydetransferase | TPP + Sedoheptulose7-phosphate ⇌ ribose-5-phosphate + 2-(1,2-Dihydroxyethyl)-TPP | cytosol | 2.2.1.1 | gnl_DSMZ_unitig_0_quiver_consensus_1672757_1674766 | -
alpha,beta-Dihydroxyethyl-TPP:formaldehyde glycolaldehydetransferase | Formaldehyde + 2-(1,2-Dihydroxyethyl)-TPP → TPP + Glycerone | cytosol | 2.2.1.3 | gnl_DSMZ_unitig_0_quiver_consensus_1672757_1674766 | -
D-Sedoheptulose-7-phosphate:thiamin diphosphate glycolaldehydetransferase | TPP + Sedoheptulose7-phosphate ⇌ 2-(1,2-Dihydroxyethyl)-TPP + alpha-D-Ribose 5-phosphate | cytosol | 2.2.1.1 | gnl_DSMZ_unitig_0_quiver_consensus_1672757_1674766 | -
ATP:glycerone phosphotransferase | ATP + Glycerone → H+ + ADP + Glycerone-phosphate | cytosol | 2.7.1.29 | - | -
beta-D-Fructose 1,6-bisphosphate 1-phosphohydrolase | H2O + 1,6-di-O-phosphonato-beta-D-fructofuranose → Phosphate + 6-O-phosphonato-beta-D-fructofuranose | cytosol | 3.1.3.11 | gnl_DSMZ_unitig_0_quiver_consensus_592759_591797 | -
Fructose-bisphosphatase | H2O + 1,6-di-O-phosphonato-beta-D-fructofuranose → Phosphate + D-fructose-6-phosphate | cytosol | 3.1.3.11 | gnl_DSMZ_unitig_0_quiver_consensus_592759_591797 | -
Ribulose Phosphate 3 Epimerase | L-ribulose-5-phosphate ⇌ L-Xylulose 5-phosphate | cytosol | 5.1.3.1 | gnl_DSMZ_unitig_0_quiver_consensus_1765137_1764565 | -

Genes: gnl_DSMZ_unitig_0_quiver_consensus_592759_591797, gnl_DSMZ_unitig_0_quiver_consensus_1682706_1681930, gnl_DSMZ_unitig_0_quiver_consensus_1684968_1684000, gnl_DSMZ_unitig_0_quiver_consensus_2978623_2977226, gnl_DSMZ_unitig_0_quiver_consensus_1672757_1674766, gnl_DSMZ_unitig_0_quiver_consensus_197993_198970, gnl_DSMZ_unitig_0_quiver_consensus_1683898_1682732, gnl_DSMZ_unitig_0_quiver_consensus_1765137_1764565, gnl_DSMZ_unitig_0_quiver_consensus_1674826_1675911